One subsystem of Saccharomyces cerevisiae S288C_GCF_000146045.2.seed (wupeng1998/PEAR), a genome-scale metabolic model of Saccharomyces cerevisiae S288C: 11 reactions and 13 genes.
The model file names no subsystems; reactions are grouped by the subsystem or pathway that their identifiers have in BiGG, VMH, KEGG or MetaCyc, so a group may be only a fragment of its pathway.

reaction | equation | compartment | EC | gene rule | PMID
5-Amino-2-oxopentanoate:2-oxoglutarate aminotransferase | 2-Oxoglutarate + L-histidinol-phosphate ⇌ L-Glutamate + imidazole acetol-phosphate | cytosol | 2.6.1.9 | NP_012150.1 | -
1-(5-phospho-D-ribosyl)-ATP:diphosphate phospho-alpha-D-ribosyl-transferase | ATP + PRPP → PPi + H+ + Phosphoribosyl-ATP | cytosol | 2.4.2.17 | NP_010975.3 | -
Phosphoribosyl-ATP pyrophosphohydrolase | H2O + Phosphoribosyl-ATP → PPi + 2 H+ + Phosphoribosyl-AMP | cytosol | 3.6.1.31 | NP_009900.2 | -
1-(5-phospho-D-ribosyl)-AMP 1,6-hydrolase | H2O + Phosphoribosyl-AMP ⇌ phosphoribosylformiminoaicar-phosphate | cytosol | 3.5.4.19 | NP_009900.2 | -
N-(5'-Phospho-D-ribosylformimino)-5-amino-1- (5''-phospho-D-ribosyl)-4-imidazolecarboxamide ketol-isomerase | H+ + phosphoribosylformiminoaicar-phosphate ⇌ phosphoribulosylformimino-AICAR-phosphate | cytosol | 5.3.1.16 | NP_012244.3 | -
Imidazole-glycerol-3-phosphate synthase | L-Glutamine + phosphoribulosylformimino-AICAR-phosphate → L-Glutamate + 2 H+ + D-erythro-imidazol-glycerol-phosphate + AICAR | cytosol | 2.4.2.-, 4.1.3.-, 4.3.2.10 | NP_009807.3 or NP_009807.3 | -
D-erythro-1-(Imidazol-4-yl)glycerol 3-phosphate hydro-lyase | D-erythro-imidazol-glycerol-phosphate → H2O + imidazole acetol-phosphate | cytosol | 4.2.1.19 | NP_014845.1 | -
L-Histidinol-phosphate phosphohydrolase | H2O + L-histidinol-phosphate → Phosphate + L-Histidinol | cytosol | 3.1.3.15 | NP_116681.1 | -
L-Histidinol:NAD+ oxidoreductase | NAD + L-Histidinol ⇌ NADH + H+ + L-Histidinal | cytosol | 1.1.1.23 | NP_009900.2 | -
L-Histidinal:NAD+ oxidoreductase | H2O + NAD + L-Histidinal → NADH + 2 H+ + L-Histidine | cytosol | 1.1.1.23 | NP_009900.2 | -
Imidazole acetaldehyde:NAD+ oxidoreductase | H2O + NAD + Imidazole acetaldehyde → NADH + 2 H+ + 4-Imidazoleacetate | cytosol | 1.2.1.3 | NP_013892.1 or NP_013893.1 or NP_015019.1 or NP_015264.1 or NP_010996.2 or NP_013828.1 | -

Subsystem: Histidine metabolism